Arginine and proline metabolism in Methanosarcina acetivorans C2A
Subsystem of maranas_iVS941_2.sbml3 (dengxiao01/model_contorl), a genome-scale metabolic model of Methanosarcina acetivorans C2A. It holds 10 reactions.
The model file names no subsystems; reactions are grouped by the subsystem or pathway that their identifiers have in BiGG, VMH, KEGG or MetaCyc, so a group may be only a fragment of its pathway.

1. mnxr102209c3, EC 4.1.1.17, 4.1.1.19, 4.1.1.86
   H(+) + L-ornithine -> putrescine + CO2  (cytoplasm)
   Rhea 22964, 22965; KEGG R00670; MetaNetX MNXR102209

2. mnxr104541c3, EC 1.1.1.21, 1.2.1.16, 1.2.1.26, 1.2.1.79
   succinate semialdehyde + NADP(+) + H2O -> 2 H(+) + succinate + NADPH  (cytoplasm)
   Rhea 13213, 13214; KEGG R00714; MetaNetX MNXR104541

3. mnxr152033c3, EC 1.21.4.1, 1.4.1.12
   D-proline + (R)-dihydrolipoic acid <-> H(+) + (R)-lipoate + 5-aminopentanoate  (cytoplasm)
   MetaNetX MNXR152033

4. mnxr188451c3, EC 2.4.2.28
   S-methyl-5'-thioadenosine + phosphate -> S-methyl-5-thio-alpha-D-ribose 1-phosphate + adenine  (cytoplasm)
   Rhea 11852, 11853; KEGG R01402; MetaNetX MNXR188451

5. mnxr190583c3, EC 4.1.1.19, 4.1.1.50
   (S)-S-adenosyl-L-methionine + H(+) <-> S-adenosyl 3-(methylsulfanyl)propylamine + CO2  (cytoplasm)
   Rhea 15981, 15982; KEGG R00178; MetaNetX MNXR190583

6. mnxr95256c3, EC 2.7.2.8
   ATP + N-acetyl-L-glutamate -> N-acetyl-L-glutamyl 5-phosphate + ADP  (cytoplasm)
   Rhea 14629, 14630; KEGG R02649; MetaNetX MNXR95256

7. mnxr95530c3, EC 1.2.1.38
   N-acetyl-L-glutamate 5-semialdehyde + NADP(+) + phosphate <-> N-acetyl-L-glutamyl 5-phosphate + H(+) + NADPH  (cytoplasm)
   Rhea 21588, 21589; KEGG R03443; MetaNetX MNXR95530

8. mnxr95554c3, EC 3.5.3.1, 3.5.3.11
   agmatine + H2O -> urea + putrescine  (cytoplasm)
   Rhea 13929, 13930; KEGG R01157; MetaNetX MNXR95554

9. mnxr99898c3, EC 1.2.1.41
   NADH + L-glutamyl 5-phosphate + H(+) -> L-glutamate 5-semialdehyde + NAD(+) + phosphate  (cytoplasm)
   MetaNetX MNXR99898

10. mnxr104540c3, EC 1.2.1.16, 1.2.1.24, 1.2.1.26, 1.2.1.3, 1.2.1.79, 1.2.1.88
   succinate semialdehyde + NAD(+) + H2O -> NADH + 2 H(+) + succinate  (cytoplasm)
   Rhea 13217, 13218; KEGG R00713; MetaNetX MNXR104540